v4.1.2 (Halion1/dFBA-Y.lipo): Glycerophospholipid metabolism
Organism: Yarrowia lipolytica
46 reactions and 30 genes.

- CTP + H+ + phosphatidate ⇌ diphosphate + CDP-diacylglycerol in the mitochondrial membrane. CDP-diacylglycerol synthase (EC 2.7.7.41), encoded by YALI0E14443g. Reaction included due to bidirectional BLAST with S. cerevisiae gene, collapsed lipid metabolism
- CDP-diacylglycerol + phosphatidylglycerol → H+ + CMP + cardiolipin in the mitochondrial membrane. cardiolipin synthase (EC 2.7.8.-), encoded by YALI0F23837g. Reaction included due to bidirectional BLAST with S. cerevisiae gene, collapsed lipid metabolism
- H2O + cardiolipin → H+ + monolysocardiolipin + fatty acid in the mitochondrial membrane. CL phospholipase (EC 3.5.1.-), encoded by YALI0D17842g. PMID 22345606. Reaction included due to bidirectional BLAST with S. cerevisiae gene, collapsed lipid metabolism
- phosphatidylcholine + monolysocardiolipin ⇌ cardiolipin + 1-acylglycerophosphocholine in the mitochondrial membrane. MLCL:PC acyltransferase (EC 2.3.1.23), encoded by YALI0C14036g. PMID 22345606. Reaction included due to bidirectional BLAST with S. cerevisiae gene, collapsed lipid metabolism
- glycerol 3-phosphate + CDP-diacylglycerol → H+ + CMP + 3-(3-sn-phosphatidyl)-sn-glycerol 1-phosphate in the mitochondrial membrane. phosphatidylglycerolphosphate synthase (EC 2.7.8.5), encoded by YALI0E14102g. Reaction included due to bidirectional BLAST with S. cerevisiae gene, collapsed lipid metabolism
- H2O + 3-(3-sn-phosphatidyl)-sn-glycerol 1-phosphate → phosphate + phosphatidylglycerol in the mitochondrial membrane. PGP phosphatase (EC 3.1.3.27), encoded by YALI0A14157g. PMID 22345606. Reaction included due to bidirectional BLAST with S. cerevisiae gene, collapsed lipid metabolism
- H2O + phosphatidylglycerol → H+ + glycerol 3-phosphate + diglyceride in the mitochondrial membrane. PG phospholipase C (EC 3.1.4.-), encoded by YALI0F08217g. PMID 22345606. Reaction included due to bidirectional BLAST with S. cerevisiae gene, collapsed lipid metabolism
- CDP-ethanolamine + diglyceride → H+ + CMP + phosphatidylethanolamine in the endoplasmic reticulum membrane. choline/ethanolaminephosphotransferase (EC 2.7.8.1), encoded by YALI0C10989g. Reaction included due to bidirectional BLAST with S. cerevisiae gene, collapsed lipid metabolism
- S-adenosyl-L-methionine + phosphatidylethanolamine → H+ + S-adenosyl-L-homocysteine + phosphatidyl-N-methylethanolamine in the endoplasmic reticulum membrane. phosphatidylethanolamine methyltransferase (EC 2.1.1.17), encoded by YALI0E06061g or YALI0E12441g. Reaction included due to bidirectional BLAST with S. cerevisiae gene, collapsed lipid metabolism
- S-adenosyl-L-methionine + phosphatidyl-N-methylethanolamine → H+ + S-adenosyl-L-homocysteine + phosphatidyl-N,N-dimethylethanolamine in the endoplasmic reticulum membrane. phospholipid methyltransferase (EC 2.1.1.71), encoded by YALI0E12441g. Reaction included due to bidirectional BLAST with S. cerevisiae gene, collapsed lipid metabolism
- S-adenosyl-L-methionine + phosphatidyl-N,N-dimethylethanolamine → H+ + S-adenosyl-L-homocysteine + phosphatidylcholine in the endoplasmic reticulum membrane. phospholipid methyltransferase (EC 2.1.1.71), encoded by YALI0E12441g. Reaction included due to bidirectional BLAST with S. cerevisiae gene, collapsed lipid metabolism
- H2O + phosphatidylcholine → H+ + 1-acylglycerophosphocholine + fatty acid in the endoplasmic reticulum membrane. PC phospholipase B (EC 3.1.1.5), encoded by YALI0B11044g. PMID 22345606. Reaction included due to bidirectional BLAST with S. cerevisiae gene, collapsed lipid metabolism
- H2O + 1-acylglycerophosphocholine → H+ + sn-glycero-3-phosphocholine + fatty acid in the endoplasmic reticulum membrane. LPC phospholipase B (EC 3.1.1.5), encoded by YALI0B11044g. PMID 22345606. Reaction included due to bidirectional BLAST with S. cerevisiae gene, collapsed lipid metabolism
- CDP-choline + diglyceride → H+ + CMP + phosphatidylcholine in the endoplasmic reticulum membrane. cholinephosphotransferase (EC 2.7.8.2), encoded by YALI0C10989g. Reaction included due to bidirectional BLAST with S. cerevisiae gene, collapsed lipid metabolism
- ATP + ethanolamine → ADP + H+ + O-phosphoethanolamine in the cytoplasm. ethanolamine kinase (EC 2.7.1.32, 2.7.1.82), encoded by YALI0E16907g. PMID 9506987. Reaction included due to orthology with S. cerevisiae gene, added by getModelFromHomology
- CTP + H+ + O-phosphoethanolamine → CDP-ethanolamine + diphosphate in the cytoplasm. phosphoethanolamine cytidyltransferase (EC 2.7.7.14), encoded by YALI0C06303g. Reaction included due to orthology with S. cerevisiae gene, added by getModelFromHomology
- dihydroxyacetone phosphate + H+ + NADH → glycerol 3-phosphate + NAD in the cytoplasm. glycerol-3-phosphate dehydrogenase (NAD) (EC 1.1.1.8), encoded by YALI0B02948g. PMID 8196651. Reaction included due to orthology and bidirectional BLAST with S. cerevisiae gene, added by getModelFromHomology
- dihydroxyacetone phosphate + acyl-CoA → CoA + acylglycerone phosphate in the endoplasmic reticulum membrane. glycerol-3-phosphate/dihydroxyacetone phosphate acyltransferase (EC 2.3.1.42), encoded by YALI0C00209g. Reaction included due to bidirectional BLAST with S. cerevisiae gene, collapsed lipid metabolism
- dihydroxyacetone phosphate + acyl-CoA → CoA + acylglycerone phosphate in the lipid particle. glycerol-3-phosphate/dihydroxyacetone phosphate acyltransferase (EC 2.3.1.42), encoded by YALI0C00209g. Reaction included due to bidirectional BLAST with S. cerevisiae gene, collapsed lipid metabolism
- H+ + NADPH + acylglycerone phosphate ⇌ NADP(+) + 1-acyl-sn-glycerol 3-phosphate in the lipid particle. acyldihydroxyacetonephosphate reductase, no gene assigned. Reaction curated by previous model reconstruction (iNL895, iYL619_PCP, etc.)
- glycerol 3-phosphate + acyl-CoA → CoA + 1-acyl-sn-glycerol 3-phosphate in the endoplasmic reticulum membrane. glycerol-3-phosphate/dihydroxyacetone phosphate acyltransferase (EC 2.3.1.15), encoded by YALI0C00209g. Reaction included due to bidirectional BLAST with S. cerevisiae gene, collapsed lipid metabolism
- H2O + sn-glycero-3-phosphocholine → choline + glycerol 3-phosphate + H+ in the cytoplasm. glycerophosphodiester phosphodiesterase (glycerophosphocholine) (EC 3.1.4.46), encoded by YALI0E32791g. PMID 16141200. Reaction included due to orthology with S. cerevisiae gene, added by getModelFromHomology
- ATP + choline → ADP + choline phosphate + H+ in the cytoplasm. choline kinase (EC 2.7.1.32), encoded by YALI0E16907g. PMID 10329685. Reaction included due to orthology with S. cerevisiae gene, added by getModelFromHomology
- choline phosphate + CTP + H+ → CDP-choline + diphosphate in the cytoplasm. choline phosphate cytididyltransferase (EC 2.7.7.15), encoded by YALI0D18271g. Reaction included due to orthology and bidirectional BLAST with S. cerevisiae gene, added by getModelFromHomology
- H+ + phosphatidyl-L-serine → CO2 + phosphatidylethanolamine in the mitochondrial membrane. phosphatidylserine decarboxylase (EC 4.1.1.65), encoded by YALI0D21604g. Reaction included due to bidirectional BLAST with S. cerevisiae gene, collapsed lipid metabolism
- H+ + phosphatidyl-L-serine → CO2 + phosphatidylethanolamine in the Golgi membrane. phosphatidylserine decarboxylase (EC 4.1.1.65), encoded by YALI0D03480g. Reaction included due to bidirectional BLAST with S. cerevisiae gene, collapsed lipid metabolism
- H+ + phosphatidyl-L-serine → CO2 + phosphatidylethanolamine in the vacuolar membrane. phosphatidylserine decarboxylase (EC 4.1.1.65), encoded by YALI0D03480g. Reaction included due to bidirectional BLAST with S. cerevisiae gene, collapsed lipid metabolism
- H2O + phosphatidylcholine → choline + H+ + phosphatidate in the cell envelope. phospholipase D, encoded by YALI0E18898g. Reaction included due to bidirectional BLAST with S. cerevisiae gene, collapsed lipid metabolism
- CTP + diglyceride → H+ + CDP + phosphatidate in the endoplasmic reticulum membrane. DAG kinase (EC 2.7.1.174), encoded by YALI0F19052g. PMID 22345606. Reaction included due to bidirectional BLAST with S. cerevisiae gene, collapsed lipid metabolism
- H+ + CTP + phosphatidate ⇌ diphosphate + CDP-diacylglycerol in the endoplasmic reticulum membrane. CDP-diacylglycerol synthase (EC 2.7.7.41), encoded by YALI0E14443g. Reaction included due to bidirectional BLAST with S. cerevisiae gene, collapsed lipid metabolism
- myo-inositol + CDP-diacylglycerol → H+ + CMP + 1-phosphatidyl-1D-myo-inositol in the endoplasmic reticulum membrane. phosphatidylinositol synthase (EC 2.7.8.11), encoded by YALI0F20328g. Reaction included due to bidirectional BLAST with S. cerevisiae gene, collapsed lipid metabolism
- L-serine + CDP-diacylglycerol → H+ + CMP + phosphatidyl-L-serine in the endoplasmic reticulum membrane. PS synthase (EC 2.7.8.8), encoded by YALI0D08514g. Reaction included due to bidirectional BLAST with S. cerevisiae gene, collapsed lipid metabolism
- H2O + phosphatidylcholine → H+ + 1-acylglycerophosphocholine + fatty acid in the cell envelope. PC phospholipase B (EC 3.1.1.5), encoded by YALI0E16060g or YALI0D08206g or YALI0B01771g or YALI0E22462g. PMID 22345606. Reaction included due to bidirectional BLAST with S. cerevisiae gene, collapsed lipid metabolism
- H2O + 1-acylglycerophosphocholine → H+ + sn-glycero-3-phosphocholine + fatty acid in the cell envelope. LPC phospholipase B (EC 3.1.1.5), encoded by YALI0E16060g or YALI0D08206g or YALI0B01771g or YALI0E22462g. PMID 22345606. Reaction included due to bidirectional BLAST with S. cerevisiae gene, collapsed lipid metabolism
- H2O + phosphatidylethanolamine → H+ + fatty acid + 1-acylglycerophosphoethanolamine in the cell envelope. PE phospholipase B (EC 3.1.1.5), encoded by YALI0E16060g or YALI0D08206g or YALI0B01771g or YALI0E22462g. PMID 22345606. Reaction included due to bidirectional BLAST with S. cerevisiae gene, collapsed lipid metabolism
- H2O + 1-acylglycerophosphoethanolamine → H+ + sn-glycero-3-phosphoethanolamine + fatty acid in the cell envelope. LPE phospholipase B (EC 3.1.1.5), encoded by YALI0E16060g or YALI0D08206g or YALI0B01771g or YALI0E22462g. PMID 22345606. Reaction included due to bidirectional BLAST with S. cerevisiae gene, collapsed lipid metabolism
- H2O + phosphatidyl-L-serine → H+ + fatty acid + 1-acylglycerophosphoserine in the cell envelope. PS phospholipase B (EC 3.1.1.5), encoded by YALI0E16060g or YALI0D08206g or YALI0B01771g or YALI0E22462g. PMID 22345606. Reaction included due to bidirectional BLAST with S. cerevisiae gene, collapsed lipid metabolism
- H2O + 1-acylglycerophosphoserine → H+ + sn-glycero-3-phosphoserine + fatty acid in the cell envelope. LPS phospholipase B (EC 3.1.1.5), encoded by YALI0E16060g or YALI0D08206g or YALI0B01771g or YALI0E22462g. PMID 22345606. Reaction included due to bidirectional BLAST with S. cerevisiae gene, collapsed lipid metabolism
- H2O + 1-phosphatidyl-1D-myo-inositol → H+ + fatty acid + 1-acylglycerophosphoinositol in the cell envelope. PI phospholipase B (EC 3.1.1.5), encoded by YALI0E16060g or YALI0D08206g or YALI0B01771g or YALI0E22462g. PMID 22345606. Reaction included due to bidirectional BLAST with S. cerevisiae gene, collapsed lipid metabolism
- H2O + 1-acylglycerophosphoinositol → H+ + 1-(sn-glycero-3-phospho)-1D-myo-inositol + fatty acid in the cell envelope. LPI phospholipase B (EC 3.1.1.5), encoded by YALI0E16060g or YALI0D08206g or YALI0B01771g or YALI0E22462g. PMID 22345606. Reaction included due to bidirectional BLAST with S. cerevisiae gene, collapsed lipid metabolism
- H2O + 1,2-diacylglycerol 3-diphosphate → phosphate + H+ + phosphatidate in the vacuolar membrane. DGPP phosphatase (EC 3.1.3.4, 3.1.3.81), encoded by YALI0B14531g. PMID 22345606. Reaction included due to bidirectional BLAST with S. cerevisiae gene, collapsed lipid metabolism
- H2O + 1-acyl-sn-glycerol 3-phosphate → phosphate + 1-monoglyceride in the vacuolar membrane. lysoPA phosphatase, vacuolar membrane (EC 3.1.3.4, 3.1.3.81), encoded by YALI0B14531g. PMID 22345606. Reaction included due to bidirectional BLAST with S. cerevisiae gene, collapsed lipid metabolism
- H2O + phosphatidylcholine → H+ + fatty acid + 1-acylglycerophosphocholine in the lipid particle. PC phospholipase A2, lipid particle (EC 3.1.1.3), encoded by YALI0F10010g. PMID 22345606. Reaction included due to bidirectional BLAST with S. cerevisiae gene, collapsed lipid metabolism
- H2O + phosphatidylethanolamine → H+ + fatty acid + 1-acylglycerophosphoethanolamine in the lipid particle. PE phospholipase A2, lipid particle (EC 3.1.1.3), encoded by YALI0F10010g. PMID 22345606. Reaction included due to bidirectional BLAST with S. cerevisiae gene, collapsed lipid metabolism
- FAD + glycerol 3-phosphate → dihydroxyacetone phosphate + FADH2 in the mitochondrion. glycerol-3-phosphate dehydrogenase (fad) (EC 1.1.5.3), encoded by YALI0B13970g. Reaction included due to orthology and bidirectional BLAST with S. cerevisiae gene, added by getModelFromHomology
- dihydroxyacetone phosphate + H+ + NADH → glycerol 3-phosphate + NAD in the mitochondrion. glycerol-3-phosphate dehydrogenase (NAD) (EC 1.1.1.8), encoded by YALI0B02948g. Reaction included due to orthology and bidirectional BLAST with S. cerevisiae gene, added by getModelFromHomology

Genes: YALI0F23837g, YALI0E14443g, YALI0E16907g, YALI0D18271g, YALI0C10989g, YALI0B13970g, YALI0B02948g, YALI0C00209g, YALI0E32791g, YALI0E06061g, YALI0E12441g, YALI0E14102g, YALI0F20328g, YALI0D21604g, YALI0D03480g, YALI0D08514g, YALI0C06303g, YALI0E18898g, YALI0F19052g, YALI0A14157g, YALI0D17842g, YALI0C14036g, YALI0B11044g, YALI0E16060g, YALI0D08206g, YALI0B01771g, YALI0E22462g, YALI0F08217g, YALI0B14531g, YALI0F10010g